One subsystem of 1150773.3 (emmamglass/PATHGENN), a genome-scale metabolic model of Streptococcus pyogenes JRS4: 6 reactions and 9 genes.
The model file names no subsystems; reactions are grouped by the subsystem or pathway that their identifiers have in BiGG, VMH, KEGG or MetaCyc, so a group may be only a fragment of its pathway.
Gene identifiers with a prefix, such as spf:SpyM51185, appear to be sequence matches in KEGG and can belong to other species.

1. Phosphatidylglycerol:Membrane-Derived-Oligosaccharide-D-Glucose Glycerophosphotransferase, EC 2.7.8.20
   Diglucosyl-diacylglycerol + Phosphatidylglycerol <=> Glycerophosphoglycoglycerolipid + 1,2-Diacyl-sn-glycerol  (cytosol)
   Genes: spf:SpyM51185 or carg:RSJ17_13145

2. ATP:1,2-diacylglycerol 3-phosphotransferase, EC 2.7.1.107
   1,2-Diacyl-sn-glycerol + ATP <=> ADP + H+ + 1,2-diacyl-sn-glycerol 3-phosphate  (cytosol)
   Genes: spa:M6_Spy0875 or spm:spyM18_0811 or apr:Apre_0330

3. ATP:glycerone phosphotransferase, EC 2.7.1.29
   Glycerone + ATP <=> Glycerone-phosphate + ADP + H+  (cytosol)
   Genes: llc:LACR_0250

4. Sn-Glycerol-3-Phosphate Phosphohydrolase, EC 3.1.3.21
   Glycerol-3-phosphate + H2O => Glycerol + Phosphate  (cytosol)
   Genes: vig:BKP57_15180

5. ATP:glycerol 3-phosphotransferase, EC 2.7.1.30
   ATP + Glycerol <=> ADP + H+ + Glycerol-3-phosphate  (cytosol)
   Genes: spa:M6_Spy1429

6. Glycerol:Nad+ 2-Oxidoreductase, EC 1.1.1.6
   NAD + Glycerol <=> NADH + H+ + Glycerone  (cytosol)
   Genes: spg:SpyM3_1747

Subsystem: Glycerolipid metabolism